bin10.mdl (vicru93/Community-scale-metabolic-modelling-in-AD): Histidine metabolism
Organism: an organism or community that the file does not name
10 reactions and 15 genes.
The model file names no subsystems; reactions are grouped by the subsystem or pathway that their identifiers have in BiGG, VMH, KEGG or MetaCyc, so a group may be only a fragment of its pathway.

reaction | equation | compartment | EC | gene rule | PMID
rxn02320_c0: 5-Amino-2-oxopentanoate:2-oxoglutarate aminotransferase | 2-Oxoglutarate + L-histidinol-phosphate <=> L-Glutamate + imidazole acetol-phosphate | cytosol | 2.6.1.9 | g_Roseburia_Cs_.CDS.535 and g_Roseburia_Cs_.CDS.535_mRNA | -
rxn00789_c0: 1-(5-phospho-D-ribosyl)-ATP:diphosphate phospho-alpha-D-ribosyl-transferase | ATP + PRPP => PPi + H+ + Phosphoribosyl-ATP | cytosol | 2.4.2.17 | (g_Roseburia_Cs_.CDS.1293_mRNA and g_Roseburia_Cs_.CDS.1293) or g_Roseburia_Cs_.CDS.1292 | -
rxn02834_c0: Phosphoribosyl-ATP pyrophosphohydrolase | H2O + Phosphoribosyl-ATP => PPi + 2 H+ + Phosphoribosyl-AMP | cytosol | 3.6.1.31 | - | -
rxn02835_c0: 1-(5-phospho-D-ribosyl)-AMP 1,6-hydrolase | Phosphoribosyl-AMP + H2O => phosphoribosylformiminoaicar-phosphate | cytosol | 3.5.4.19 | - | -
rxn03175_c0: N-(5'-Phospho-D-ribosylformimino)-5-amino-1- (5''-phospho-D-ribosyl)-4-imidazolecarboxamide ketol-isomerase | H+ + phosphoribosylformiminoaicar-phosphate <=> phosphoribulosylformimino-AICAR-phosphate | cytosol | 5.3.1.16 | g_Roseburia_Cs_.CDS.632_mRNA and g_Roseburia_Cs_.CDS.632 | -
rxn03135_c0: Imidazole-glycerol-3-phosphate synthase | L-Glutamine + phosphoribulosylformimino-AICAR-phosphate => L-Glutamate + 2 H+ + D-erythro-imidazol-glycerol-phosphate + AICAR | cytosol | 4.3.2.10, 4.1.3.-, 2.4.2.- | g_Roseburia_Cs_.CDS.1519 and g_Roseburia_Cs_.CDS.1520 and g_Roseburia_Cs_.CDS.1520_mRNA and g_Roseburia_Cs_.CDS.1519_mRNA | -
rxn02473_c0: D-erythro-1-(Imidazol-4-yl)glycerol 3-phosphate hydro-lyase | D-erythro-imidazol-glycerol-phosphate => H2O + imidazole acetol-phosphate | cytosol | 4.2.1.19 | g_Roseburia_Cs_.CDS.1290_mRNA and g_Roseburia_Cs_.CDS.1290 | -
rxn02160_c0: L-Histidinol-phosphate phosphohydrolase | H2O + L-histidinol-phosphate => Phosphate + L-Histidinol | cytosol | 3.1.3.15 | - | -
rxn02159_c0: L-Histidinol:NAD+ oxidoreductase | NAD + L-Histidinol <=> NADH + H+ + L-Histidinal | cytosol | 1.1.1.23 | g_Roseburia_Cs_.CDS.1291_mRNA and g_Roseburia_Cs_.CDS.1291 | -
rxn00863_c0: L-Histidinal:NAD+ oxidoreductase | H2O + NAD + L-Histidinal => NADH + 2 H+ + L-Histidine | cytosol | 1.1.1.23 | g_Roseburia_Cs_.CDS.1291_mRNA and g_Roseburia_Cs_.CDS.1291 | -

Genes: g_Roseburia_Cs_.CDS.535, g_Roseburia_Cs_.CDS.535_mRNA, g_Roseburia_Cs_.CDS.1293_mRNA, g_Roseburia_Cs_.CDS.1293, g_Roseburia_Cs_.CDS.1292, g_Roseburia_Cs_.CDS.1291_mRNA, g_Roseburia_Cs_.CDS.1291, g_Roseburia_Cs_.CDS.632_mRNA, g_Roseburia_Cs_.CDS.632, g_Roseburia_Cs_.CDS.1519, g_Roseburia_Cs_.CDS.1520, g_Roseburia_Cs_.CDS.1520_mRNA, g_Roseburia_Cs_.CDS.1519_mRNA, g_Roseburia_Cs_.CDS.1290_mRNA, g_Roseburia_Cs_.CDS.1290